# Cardiolipin Biosynthesis CL(10:0/16:0/18:0/19:0) (SMP0178172)

Organism: Homo sapiens
Category: Metabolite Pathway / Metabolic

## Description
Cardiolipin (CL) is an important component of the inner mitochondrial membrane where it constitutes about 20% of the total lipid composition. It is essential for the optimal function of numerous enzymes that are involved in mitochondrial energy metabolism (Wikipedia). Cardiolipin biosynthesis occurs mainly in the mitochondria, but there also exists an alternative synthesis route for CDP-diacylglycerol that takes place in the endoplasmic reticulum. This second route may supplement this pathway. All membrane-localized enzymes are coloured dark green in the image. First, dihydroxyacetone phosphate (or glycerone phosphate) from glycolysis is used by the cytosolic enzyme glycerol-3-phosphate dehydrogenase [NAD(+)] to synthesize sn-glycerol 3-phosphate. Second, the mitochondrial outer membrane enzyme glycerol-3-phosphate acyltransferase esterifies an acyl-group to the sn-1 position of sn-glycerol 3-phosphate to form 1-acyl-sn-glycerol 3-phosphate (lysophosphatidic acid or LPA). Third, the enzyme 1-acyl-sn-glycerol-3-phosphate acyltransferase converts LPA into phosphatidic acid (PA or 1,2-diacyl-sn-glycerol 3-phosphate) by esterifying an acyl-group to the sn-2 position of the glycerol backbone. PA is then transferred to the inner mitochondrial membrane to continue cardiolipin synthesis. Fourth, magnesium-dependent phosphatidate cytidylyltransferase catalyzes the conversion of PA into CDP-diacylglycerol. Fifth, CDP-diacylglycerol--glycerol-3-phosphate 3-phosphatidyltransferase synthesizes phosphatidylglycerophosphate (PGP). Sixth, phosphatidylglycerophosphatase and protein-tyrosine phosphatase dephosphorylates PGP to form phosphatidylglycerol (PG). Last, cardiolipin synthase catalyzes the synthesis of cardiolipin by transferring a phosphatidyl group from a second CDP-diacylglycerol to PG. It requires a divalent metal cation cofactor.

## References
PMID 16678169, PMID 21173190, PMID 22409430, PMID 18238778, PMID 16460752, PMID 24549054, PMID 7772607, PMID 14702039, PMID 17974005